# Metabolic pathways - Leptosomus discolor (cuckoo roller) (part 3 of 11)
KEGG pathway ldi01100
Organism: Leptosomus discolor (cuckoo roller) (Eukaryotes > Animals > Birds > other Telluraves)
Projected from a reference pathway through KEGG orthologs, so not all of it need apply to this organism.

UDP-GlcNAc biosynthesis, eukaryotes, Fru-6P => UDP-GlcNAc (module M00892, complete in this genome):
2. D-Glucosamine 6-phosphate <=> N-Acetyl-D-glucosamine 6-phosphate. Acetyl-CoA + D-Glucosamine 6-phosphate <=> CoA + N-Acetyl-D-glucosamine 6-phosphate (R02058, EC 2.3.1.4). Catalysed by glucosamine-phosphate N-acetyltransferase: GNPNAT1 (104343445).
3. N-Acetyl-D-glucosamine 6-phosphate <=> N-Acetyl-alpha-D-glucosamine 1-phosphate (R08193, EC 5.4.2.3). Catalysed by phosphoacetylglucosamine mutase: PGM3 (104354635).
4. N-Acetyl-alpha-D-glucosamine 1-phosphate <=> UDP-N-acetyl-alpha-D-glucosamine. UTP + N-Acetyl-alpha-D-glucosamine 1-phosphate <=> Diphosphate + UDP-N-acetyl-alpha-D-glucosamine (R00416, EC 2.7.7.23). Catalysed by UDP-N-acetylglucosamine/UDP-N-acetylgalactosamine diphosphorylase: UAP1L1 (104341336), UAP1 (104352230).

Proline metabolism (module M00972, complete in this genome):
1. L-Ornithine <=> L-Glutamate 5-semialdehyde. L-Ornithine + 2-Oxoglutarate <=> L-Glutamate 5-semialdehyde + L-Glutamate (R00667, EC 2.6.1.13). Catalysed by ornithine--oxo-acid transaminase: OAT (104346533).
2. L-Glutamate 5-semialdehyde <=> (S)-1-Pyrroline-5-carboxylate. L-Glutamate 5-semialdehyde <=> (S)-1-Pyrroline-5-carboxylate + H2O (R03314). Non-enzymatic.
3. (S)-1-Pyrroline-5-carboxylate <=> L-Proline. L-Proline + NAD+ <=> (S)-1-Pyrroline-5-carboxylate + NADH + H+ (R01248, EC 1.5.1.2). Catalysed by pyrroline-5-carboxylate reductase: PYCR1 (104340817), PYCR3 (104353372). Alternatively: L-Proline + NADP+ <=> (S)-1-Pyrroline-5-carboxylate + NADPH + H+ (R01251, EC 1.5.1.2). Catalysed by pyrroline-5-carboxylate reductase: PYCR1, PYCR3.
4. L-Proline <=> (S)-1-Pyrroline-5-carboxylate. L-Proline + Quinone <=> (S)-1-Pyrroline-5-carboxylate + Hydroquinone (R01253, EC 1.5.5.2). Catalysed by proline dehydrogenase: PRODH (104345646).

Serine biosynthesis, glycerate-3P => serine (module M00020, complete in this genome):
1. 3-Phospho-D-glycerate <=> 3-Phosphonooxypyruvate. 3-Phospho-D-glycerate + NAD+ <=> 3-Phosphonooxypyruvate + NADH + H+ (R01513, EC 1.1.1.95). Catalysed by D-3-phosphoglycerate dehydrogenase / 2-oxoglutarate reductase: PHGDH (104349924).
2. 3-Phosphonooxypyruvate <=> O-Phospho-L-serine. O-Phospho-L-serine + 2-Oxoglutarate <=> 3-Phosphonooxypyruvate + L-Glutamate (R04173, EC 2.6.1.52). Catalysed by phosphoserine aminotransferase: PSAT1 (104342593).
3. O-Phospho-L-serine <=> L-Serine. O-Phospho-L-serine + H2O <=> L-Serine + Orthophosphate (R00582, EC 3.1.3.3). Catalysed by phosphoserine phosphatase: PSPH (104351414).

GABA (gamma-Aminobutyrate) shunt (module M00027, complete in this genome):
1. L-Glutamate <=> 4-Aminobutanoate. L-Glutamate <=> 4-Aminobutanoate + CO2 (R00261, EC 4.1.1.15). Catalysed by glutamate decarboxylase: GAD1 (104342348), GAD2 (104348588).
2. 4-Aminobutanoate <=> Succinate semialdehyde. 4-Aminobutanoate + 2-Oxoglutarate <=> Succinate semialdehyde + L-Glutamate (R01648, EC 2.6.1.19). Catalysed by 4-aminobutyrate aminotransferase / (S)-3-amino-2-methylpropionate transaminase: ABAT (104345297).
3. Succinate semialdehyde <=> Succinate. Succinate semialdehyde + NAD+ + H2O <=> Succinate + NADH + H+ (R00713, EC 1.2.1.24). Catalysed by succinate-semialdehyde dehydrogenase: ALDH5A1 (104339961).

C10-C20 isoprenoid biosynthesis, non-plant eukaryotes (module M00367, complete in this genome):
1. Dimethylallyl diphosphate + Isopentenyl diphosphate <=> Geranyl diphosphate. Dimethylallyl diphosphate + Isopentenyl diphosphate <=> Diphosphate + Geranyl diphosphate (R01658, EC 2.5.1.1). Catalysed by farnesyl diphosphate synthase: FDPS (104339895); geranylgeranyl diphosphate synthase, type III: GGPS1 (104350020).
2. Geranyl diphosphate + Isopentenyl diphosphate <=> trans,trans-Farnesyl diphosphate. Geranyl diphosphate + Isopentenyl diphosphate <=> Diphosphate + trans,trans-Farnesyl diphosphate (R02003, EC 2.5.1.10). Catalysed by farnesyl diphosphate synthase: FDPS; geranylgeranyl diphosphate synthase, type III: GGPS1.
3. trans,trans-Farnesyl diphosphate + Isopentenyl diphosphate <=> Geranylgeranyl diphosphate. trans,trans-Farnesyl diphosphate + Isopentenyl diphosphate <=> Diphosphate + Geranylgeranyl diphosphate (R02061, EC 2.5.1.29). Catalysed by geranylgeranyl diphosphate synthase, type III: GGPS1.

Methionine degradation (module M00035, complete in this genome):
1. L-Methionine <=> S-Adenosyl-L-methionine. Orthophosphate + Diphosphate + S-Adenosyl-L-methionine <=> ATP + L-Methionine + H2O (R00177, EC 2.5.1.6). Catalysed by S-adenosylmethionine synthetase: MAT2B (104348743), MAT1A (104352509).
2. S-Adenosyl-L-methionine <=> S-Adenosyl-L-homocysteine. Reaction R04858. No gene is listed for this step.
3. S-Adenosyl-L-homocysteine <=> L-Homocysteine. S-Adenosyl-L-homocysteine + H2O <=> Adenosine + L-Homocysteine (R00192, EC 3.13.2.1). Catalysed by adenosylhomocysteinase: AHCY (104341039), AHCYL2 (104342667), AHCYL1 (104353073).
4. L-Serine + L-Homocysteine <=> L-Cystathionine. L-Serine + L-Homocysteine <=> L-Cystathionine + H2O (R01290, EC 4.2.1.22). Catalysed by cystathionine beta-synthase: CBS (104351141), 104351143.

Inositol phosphate metabolism, Ins(1,3,4)P3 => phytate (module M00132, complete in this genome):
1. 1D-myo-Inositol 1,3,4-trisphosphate <=> 1D-myo-Inositol 1,3,4,6-tetrakisphosphate. ATP + 1D-myo-Inositol 1,3,4-trisphosphate <=> ADP + 1D-myo-Inositol 1,3,4,6-tetrakisphosphate (R03429, EC 2.7.1.159). Catalysed by inositol-1,3,4-trisphosphate 5/6-kinase / inositol-tetrakisphosphate 1-kinase: ITPK1 (104345780).
2. 1D-myo-Inositol 1,3,4,6-tetrakisphosphate <=> 1D-myo-Inositol 1,3,4,5,6-pentakisphosphate. ATP + 1D-myo-Inositol 1,3,4,6-tetrakisphosphate <=> ADP + 1D-myo-Inositol 1,3,4,5,6-pentakisphosphate (R03478, EC 2.7.1.140). Catalysed by inositol-polyphosphate multikinase: IPMK (104349690).
3. 1D-myo-Inositol 1,3,4,5,6-pentakisphosphate <=> Phytic acid. Phytic acid + ADP <=> 1D-myo-Inositol 1,3,4,5,6-pentakisphosphate + ATP (R05202, EC 2.7.1.158). Catalysed by inositol-pentakisphosphate 2-kinase: IPPK (104342698).

Glycosaminoglycan biosynthesis, chondroitin sulfate backbone (module M00058, complete in this genome):
1. (Gal)2 (GlcA)1 (Xyl)1 (Ser)1 <=> (Gal)2 (GalNAc)1 (GlcA)1 (Xyl)1 (Ser)1. UDP-N-acetyl-D-galactosamine + G00157 <=> UDP + G00158 (R05929, EC 2.4.1.174). Catalysed by chondroitin sulfate N-acetylgalactosaminyltransferase 1/2: CSGALNACT1 (104343717), CSGALNACT2 (104348116).
2. (Gal)2 (GalNAc)1 (GlcA)1 (Xyl)1 (Ser)1 <=> (Gal)2 (GalNAc)1 (GlcA)2 (Xyl)1 (Ser)1. UDP-D-glucuronate + G00158 <=> UDP + G00159 (R05931, EC 2.4.1.226). Catalysed by chondroitin polymerizing factor: CHPF (104347827); chondroitin polymerizing factor 2: CHPF2 (104344688); chondroitin sulfate synthase: CHSY1 (104347467), CHSY3 (104348741).
3. (Gal)2 (GalNAc)1 (GlcA)2 (Xyl)1 (Ser)1 <=> (Gal)2 (GalNAc)2 (GlcA)2 (Xyl)1 (Ser)1. UDP-N-acetyl-D-galactosamine + G00159 <=> UDP + G00160 (R05932, EC 2.4.1.175). Catalysed by chondroitin polymerizing factor: CHPF; chondroitin sulfate synthase: CHSY1, CHSY3.

Glycosaminoglycan biosynthesis, heparan sulfate backbone (module M00059, complete in this genome):
1. (Gal)2 (GlcA)1 (Xyl)1 (Ser)1 <=> (Gal)2 (GlcA)1 (GlcNAc)1 (Xyl)1 (Ser)1. UDP-N-acetyl-D-glucosamine + G00157 <=> UDP + G00162 (R05930, EC 2.4.1.223). Catalysed by alpha-1,4-N-acetylglucosaminyltransferase EXTL2: EXTL2 (104349606); alpha-1,4-N-acetylglucosaminyltransferase EXTL3: EXTL3 (104343812).
2. (Gal)2 (GlcA)1 (GlcNAc)1 (Xyl)1 (Ser)1 <=> (Gal)2 (GlcA)2 (GlcNAc)1 (Xyl)1 (Ser)1. UDP-D-glucuronate + G00162 <=> UDP + G00163 (R05935, EC 2.4.1.225). Catalysed by glucuronyl/N-acetylglucosaminyl transferase EXT1: EXTL1 (104349538); glucuronyl/N-acetylglucosaminyl transferase EXT2: EXT2 (104342773).
3. (Gal)2 (GlcA)2 (GlcNAc)1 (Xyl)1 (Ser)1 <=> (Gal)2 (GlcA)2 (GlcNAc)2 (Xyl)1 (Ser)1. UDP-N-acetyl-D-glucosamine + G00163 <=> UDP + G00164 (R05936, EC 2.4.1.224). Catalysed by alpha-1,4-N-acetylglucosaminyltransferase EXTL3: EXTL3.

Proline biosynthesis, glutamate => proline (module M00015, complete in this genome):
1. L-Glutamate <=> L-Glutamyl 5-phosphate. ATP + L-Glutamate <=> ADP + L-Glutamyl 5-phosphate (R00239, EC 2.7.2.11). Catalysed by delta-1-pyrroline-5-carboxylate synthetase: ALDH18A1 (104348427).
2. L-Glutamyl 5-phosphate <=> L-Glutamate 5-semialdehyde. L-Glutamate 5-semialdehyde + Orthophosphate + NADP+ <=> L-Glutamyl 5-phosphate + NADPH + H+ (R03313, EC 1.2.1.41). Catalysed by delta-1-pyrroline-5-carboxylate synthetase: ALDH18A1.
3. L-Glutamate 5-semialdehyde <=> (S)-1-Pyrroline-5-carboxylate. L-Glutamate 5-semialdehyde <=> (S)-1-Pyrroline-5-carboxylate + H2O (R03314). Non-enzymatic.
4. (S)-1-Pyrroline-5-carboxylate <=> L-Proline. Reaction R01251 (PYCR1, PYCR3), as in step 3 of module M00972.

Acylglycerol degradation (module M00098, complete in this genome):
1. Triacylglycerol <=> 1,2-Diacyl-sn-glycerol. Triacylglycerol + H2O <=> 1,2-Diacyl-sn-glycerol + Fatty acid (R02250, EC 3.1.1.3). Catalysed by bile salt-stimulated lipase: CEL (104340163); pancreatic triacylglycerol lipase: 104353054; pancreatic lipase-related protein 3: 104342645, 104342646; patatin-like phospholipase domain-containing protein 2: PNPLA2 (104354916); hepatic triacylglycerol lipase: LIPC (104343862); endothelial lipase: LIPG (104341389).
2. 1,2-Diacyl-sn-glycerol <=> 1-Acylglycerol. 1,2-Diacyl-sn-glycerol + H2O <=> 1-Acylglycerol + Fatty acid (R02687, EC 3.1.1.3). Catalysed by bile salt-stimulated lipase: CEL; pancreatic triacylglycerol lipase: 104353054; pancreatic lipase-related protein 3: 104342645, 104342646; patatin-like phospholipase domain-containing protein 2: PNPLA2; hepatic triacylglycerol lipase: LIPC; endothelial lipase: LIPG.
3. 1-Acylglycerol <=> Glycerol. 1-Acylglycerol + H2O <=> Glycerol + Fatty acid (R01351, EC 3.1.1.23). Catalysed by acylglycerol lipase: MGLL (104354499).

Betaine biosynthesis, choline => betaine (module M00555, complete in this genome):
1. Choline <=> Betaine aldehyde. Choline + Acceptor <=> Betaine aldehyde + Reduced acceptor (R01025, EC 1.1.99.1). Catalysed by choline dehydrogenase: CHDH (104342481).
2. Betaine aldehyde <=> Betaine. Betaine aldehyde + NAD+ + H2O <=> Betaine + NADH + 2 H+ (R02565, EC 1.2.1.8). Catalysed by aldehyde dehydrogenase family 7 member A1: ALDH7A1 (104350723). Alternatively: Betaine aldehyde + NADP+ + H2O <=> Betaine + NADPH + 2 H+ (R02566, EC 1.2.1.8). Catalysed by aldehyde dehydrogenase family 7 member A1: ALDH7A1.

Glycosphingolipid biosynthesis, ganglio series, LacCer => GT3 (module M00069, complete in this genome):
1. Lactosylceramide <=> GM3. CMP-N-acetylneuraminate + Lactosylceramide <=> CMP + GM3 (R05937, EC 2.4.3.9). Catalysed by lactosylceramide alpha-2,3-sialyltransferase (sialyltransferase 9): ST3GAL5 (104349716).
2. GM3 <=> GD3. CMP-N-acetylneuraminate + GM3 <=> CMP + GD3 (R05940, EC 2.4.3.8). Catalysed by alpha-N-acetylneuraminate alpha-2,8-sialyltransferase (sialyltransferase 8A): ST8SIA1 (104347216).
3. GD3 <=> GT3. CMP-N-acetylneuraminate + GD3 <=> CMP + GT3 (R05947, EC 2.4.3.8). Catalysed by alpha-N-acetyl-neuraminate alpha-2,8-sialyltransferase (sialyltransferase 8E): ST8SIA5 (104345079); alpha-N-acetylneuraminate alpha-2,8-sialyltransferase (sialyltransferase 8A): ST8SIA1.

Phosphatidylcholine (PC) biosynthesis, choline => PC (module M00090, complete in this genome):
1. Choline <=> Choline phosphate. ATP + Choline <=> ADP + Choline phosphate (R01021, EC 2.7.1.32). Catalysed by choline/ethanolamine kinase: CHKA (104342575).
2. Choline phosphate <=> CDP-choline. CTP + Choline phosphate <=> Diphosphate + CDP-choline (R01890, EC 2.7.7.15). Catalysed by choline-phosphate cytidylyltransferase: PCYT1B (104347635), PCYT1A (104355022).
3. CDP-choline <=> Phosphatidylcholine. CDP-choline + 1,2-Diacyl-sn-glycerol <=> CMP + Phosphatidylcholine (R01321, EC 2.7.8.2). Catalysed by diacylglycerol cholinephosphotransferase: CHPT1 (104350100); choline/ethanolamine phosphotransferase: 104341361.

Phosphatidylcholine (PC) biosynthesis, PE => PC (module M00091, complete in this genome):
1. Phosphatidylethanolamine <=> Phosphatidyl-N-methylethanolamine. S-Adenosyl-L-methionine + Phosphatidylethanolamine <=> S-Adenosyl-L-homocysteine + Phosphatidyl-N-methylethanolamine (R02056, EC 2.1.1.17). Catalysed by phosphatidylethanolamine/phosphatidyl-N-methylethanolamine N-methyltransferase: PEMT (104347093).
2. Phosphatidyl-N-methylethanolamine <=> Phosphatidyl-N-dimethylethanolamine. S-Adenosyl-L-methionine + Phosphatidyl-N-methylethanolamine <=> S-Adenosyl-L-homocysteine + Phosphatidyl-N-dimethylethanolamine (R03424, EC 2.1.1.71). Catalysed by phosphatidylethanolamine/phosphatidyl-N-methylethanolamine N-methyltransferase: PEMT.
3. Phosphatidyl-N-dimethylethanolamine <=> Phosphatidylcholine. S-Adenosyl-L-methionine + Phosphatidyl-N-dimethylethanolamine <=> S-Adenosyl-L-homocysteine + Phosphatidylcholine (R01320, EC 2.1.1.71). Catalysed by phosphatidylethanolamine/phosphatidyl-N-methylethanolamine N-methyltransferase: PEMT.

Phosphatidylethanolamine (PE) biosynthesis, ethanolamine => PE (module M00092, complete in this genome):
1. Ethanolamine <=> Ethanolamine phosphate. ATP + Ethanolamine <=> ADP + Ethanolamine phosphate (R01468, EC 2.7.1.82). Catalysed by ethanolamine kinase: ETNK2 (104343510), ETNK1 (104352624); choline/ethanolamine kinase: CHKA.
2. Ethanolamine phosphate <=> CDP-ethanolamine. CTP + Ethanolamine phosphate <=> Diphosphate + CDP-ethanolamine (R02038, EC 2.7.7.14). Catalysed by ethanolamine-phosphate cytidylyltransferase: PCYT2 (104342327).
3. CDP-ethanolamine <=> Phosphatidylethanolamine. CDP-ethanolamine + 1,2-Diacyl-sn-glycerol <=> CMP + Phosphatidylethanolamine (R02057, EC 2.7.8.1). Catalysed by ethanolaminephosphotransferase: SELENOI (104347469), 104348250; choline/ethanolamine phosphotransferase: 104341361.

Glycogen biosynthesis, glucose-1P => glycogen/starch (module M00854, complete in this genome):
1. D-Glucose 1-phosphate <=> UDP-glucose. Reaction R00289 (UGP2), as in step 1 of module M00129.
2. UDP-glucose <=> Amylose. UDP-glucose + Amylose <=> UDP + Amylose (R00292, EC 2.4.1.11). Catalysed by glycogen synthase: GYS2 (104342630); glycogenin: GYG1 (104341616), GYG2 (104343398).
3. From the substrate of step 1: D-Glucose 1-phosphate <=> ADP-glucose. Reaction R00948. No gene is listed for this step.
4. ADP-glucose <=> Amylose. Reaction R02421. No gene is listed for this step.
5. Amylose <=> Starch (R02110, EC 2.4.1.18). Catalysed by 1,4-alpha-glucan branching enzyme: GBE1 (104349069).

Betaine metabolism, animals, betaine => glycine (module M00974, complete in this genome):
1. Betaine <=> N,N-Dimethylglycine. Betaine + L-Homocysteine <=> N,N-Dimethylglycine + L-Methionine (R02821, EC 2.1.1.5). Catalysed by betaine-homocysteine S-methyltransferase: 104348421.
2. N,N-Dimethylglycine <=> Sarcosine. N,N-Dimethylglycine + Tetrahydrofolate + Electron-transferring flavoprotein <=> Sarcosine + 5,10-Methylenetetrahydrofolate + Reduced electron-transferring flavoprotein (R01565, EC 1.5.8.4). Catalysed by dimethylglycine dehydrogenase: DMGDH (104342607).
3. Sarcosine <=> Glycine. Sarcosine + Tetrahydrofolate + Electron-transferring flavoprotein <=> Glycine + 5,10-Methylenetetrahydrofolate + Reduced electron-transferring flavoprotein (R00611, EC 1.5.8.3). Catalysed by sarcosine dehydrogenase: SARDH (104353408).

GDP-Man biosynthesis, Man => GDP-Man (module M01015, complete in this genome):
1. D-Mannose <=> D-Mannose 6-phosphate. ATP + D-Mannose <=> ADP + D-Mannose 6-phosphate (R01326, EC 2.7.1.1). Catalysed by hexokinase: HK1, HKDC1, HK2, HK3.
2. D-Mannose 6-phosphate <=> D-Mannose 1-phosphate (R01818, EC 5.4.2.8). Catalysed by phosphomannomutase: PMM2 (104348123), PMM1 (104350702).
3. D-Mannose 1-phosphate <=> GDP-mannose. GTP + D-Mannose 1-phosphate <=> Diphosphate + GDP-mannose (R00885, EC 2.7.7.13). Catalysed by mannose-1-phosphate guanylyltransferase: GMPPA (104343175), GMPPB (104352482).

Polyamine biosynthesis, arginine => ornithine => putrescine (module M00134, complete in this genome):
1. L-Arginine <=> L-Ornithine. L-Arginine + H2O <=> L-Ornithine + Urea (R00551, EC 3.5.3.1). Catalysed by arginase: ARG2 (104342765).
2. L-Ornithine <=> Putrescine. L-Ornithine <=> Putrescine + CO2 (R00670, EC 4.1.1.17). Catalysed by ornithine decarboxylase: ODC1 (104347339).

GABA biosynthesis, eukaryotes, putrescine => GABA (module M00135, complete in this genome):
1. Putrescine <=> N-Acetylputrescine. Reaction R01156. No gene is listed for this step.
2. N-Acetylputrescine <=> N4-Acetylaminobutanal. N-Acetylputrescine + H2O + Oxygen <=> N4-Acetylaminobutanal + Ammonia + Hydrogen peroxide (R04025, EC 1.4.3.4). Catalysed by monoamine oxidase: MAOB (104343669), 104354788.
3. N4-Acetylaminobutanal <=> 4-Acetamidobutanoate. N4-Acetylaminobutanal + NAD+ + H2O <=> 4-Acetamidobutanoate + NADH + H+ (R05050, EC 1.2.1.3). Catalysed by aldehyde dehydrogenase (NAD+): ALDH2 (104340601), ALDH3A2 (104350119); aldehyde dehydrogenase family 9 member A1: ALDH9A1 (104341112); aldehyde dehydrogenase family 7 member A1: ALDH7A1.
4. 4-Acetamidobutanoate <=> 4-Aminobutanoate. Reaction R01987. No gene is listed for this step.

Lactosylceramide biosynthesis (module M00066, complete in this genome):
1. N-Acylsphingosine <=> Glucosylceramide. UDP-glucose + N-Acylsphingosine <=> UDP + Glucosylceramide (R01497, EC 2.4.1.80). Catalysed by ceramide glucosyltransferase: UGCG (104349043).
2. Glucosylceramide <=> Lactosylceramide. Glucosylceramide + UDP-alpha-D-galactose <=> Lactosylceramide + UDP (R03354, EC 2.4.1.274). Catalysed by beta-1,4-galactosyltransferase 6: B4GALT6 (104341264); beta-1,4-galactosyltransferase 5: B4GALT5 (104348550).

Glutathione biosynthesis, glutamate => glutathione (module M00118, complete in this genome):
1. L-Glutamate <=> gamma-L-Glutamyl-L-cysteine. ATP + L-Glutamate + L-Cysteine <=> ADP + Orthophosphate + gamma-L-Glutamyl-L-cysteine (R00894, EC 6.3.2.2). Catalysed by glutamate---cysteine ligase catalytic subunit: GCLC (104349811); glutamate---cysteine ligase regulatory subunit: GCLM (104351267).
2. gamma-L-Glutamyl-L-cysteine <=> Glutathione. ATP + gamma-L-Glutamyl-L-cysteine + Glycine <=> ADP + Orthophosphate + Glutathione (R00497, EC 6.3.2.3). Catalysed by glutathione synthase: GSS (104353779).

Glycosphingolipid biosynthesis, globo-series, LacCer => Gb4Cer (module M00068, complete in this genome):
1. Lactosylceramide <=> Globotriaosylceramide. UDP-D-galactose + Lactosylceramide <=> UDP + Globotriaosylceramide (R05960, EC 2.4.1.228). Catalysed by lactosylceramide 4-alpha-galactosyltransferase: 104348009, 104348011.
2. Globotriaosylceramide <=> Globoside. UDP-N-acetyl-D-galactosamine + Globotriaosylceramide <=> UDP + Globoside (R05962, EC 2.4.1.79). Catalysed by galactosylgalactosylglucosylceramide beta-D-acetylgalactosaminyltransferase: B3GALNT1 (104353329).

Glycosphingolipid biosynthesis, lacto-series, LacCer => Lc4Cer (module M00070, complete in this genome):
1. Lactosylceramide <=> Lc3Cer. UDP-N-acetyl-D-glucosamine + Lactosylceramide <=> UDP + Lc3Cer (R05971, EC 2.4.1.206). Catalysed by beta-1,3-N-acetylglucosaminyltransferase 5: B3GNT5 (104354467).
2. Lc3Cer <=> Lc4Cer. UDP-D-galactose + Lc3Cer <=> UDP + Lc4Cer (R06006, EC 2.4.1.86). Catalysed by beta-1,3-galactosyltransferase 5: B3GALT5 (104345415); beta-1,3-galactosyltransferase 1: B3GALT1 (104346737); beta-1,3-galactosyltransferase 2: B3GALT2 (104352176).

Glycogen degradation, glycogen => glucose-6P (module M00855, complete in this genome):
1. Starch <=> D-Glucose 1-phosphate. Starch + Orthophosphate <=> Amylose + D-Glucose 1-phosphate (R02111, EC 2.4.1.1). Catalysed by glycogen phosphorylase: PYGL (104340366), PYGB (104353692); glycogen debranching enzyme: AGL (104340356).
2. D-Glucose 1-phosphate <=> D-Glucose 6-phosphate (R08639, EC 5.4.2.2). Catalysed by phosphoglucomutase: PGM1 (104352090).

Fatty acid elongation in mitochondria (module M00085, partly present):
1. Acyl-CoA + Acetyl-CoA => 3-Oxoacyl-CoA. Acyl-CoA + Acetyl-CoA <=> CoA + 3-Oxoacyl-CoA (R00391, EC 2.3.1.16). Catalysed by acetyl-CoA acyltransferase 2: ACAA2.
2. 3-Oxoacyl-CoA => (3S)-3-Hydroxyacyl-CoA. (3S)-3-Hydroxyacyl-CoA + NAD+ <=> 3-Oxoacyl-CoA + NADH + H+ (R01778, EC 1.1.1.35). Catalysed by 3-hydroxyacyl-CoA dehydrogenase: HADH.
3. (3S)-3-Hydroxyacyl-CoA => trans-2,3-Dehydroacyl-CoA. Reaction R02685. No gene is listed for this step.
4. trans-2,3-Dehydroacyl-CoA => Acyl-CoA. Acyl-CoA + NADP+ <=> trans-2,3-Dehydroacyl-CoA + NADPH + H+ (R07162, EC 1.3.1.38). Catalysed by mitochondrial enoyl-[acyl-carrier protein] reductase / trans-2-enoyl-CoA reductase: MECR.
5. From the substrate of step 1: Butanoyl-CoA + Acetyl-CoA <=> 3-Oxohexanoyl-CoA. Reaction R01177 (ACAT2, ACAT1, ACAA2, ACAA1), as in step 24 of module M00087.
6. 3-Oxohexanoyl-CoA <=> (S)-Hydroxyhexanoyl-CoA. Reaction R04748 (HADH, EHHADH), as in step 23 of module M00087.
7. (S)-Hydroxyhexanoyl-CoA <=> trans-Hex-2-enoyl-CoA. Reaction R04749 (EHHADH), as in step 22 of module M00087.
8. trans-Hex-2-enoyl-CoA <=> Hexanoyl-CoA. trans-Hex-2-enoyl-CoA + NADPH + H+ <=> Hexanoyl-CoA + NADP+ (R06985, EC 1.3.1.38). Catalysed by mitochondrial enoyl-[acyl-carrier protein] reductase / trans-2-enoyl-CoA reductase: MECR.
9. Hexanoyl-CoA + Acetyl-CoA <=> 3-Oxooctanoyl-CoA. Reaction R04747 (ACAA2, ACAA1), as in step 20 of module M00087.
10. 3-Oxooctanoyl-CoA <=> (S)-3-Hydroxyoctanoyl-CoA. Reaction R04745 (HADH, EHHADH), as in step 19 of module M00087.
11. (S)-3-Hydroxyoctanoyl-CoA <=> trans-Oct-2-enoyl-CoA. Reaction R04746 (EHHADH), as in step 18 of module M00087.
12. trans-Oct-2-enoyl-CoA <=> Octanoyl-CoA. Octanoyl-CoA + NADP+ <=> trans-Oct-2-enoyl-CoA + NADPH + H+ (R03776, EC 1.3.1.38). Catalysed by mitochondrial enoyl-[acyl-carrier protein] reductase / trans-2-enoyl-CoA reductase: MECR.
13. Octanoyl-CoA + Acetyl-CoA <=> 3-Oxodecanoyl-CoA. Reaction R03778 (ACAA2, ACAA1), as in step 16 of module M00087.
14. 3-Oxodecanoyl-CoA <=> (S)-Hydroxydecanoyl-CoA. Reaction R04743 (HADH, EHHADH), as in step 15 of module M00087.
15. (S)-Hydroxydecanoyl-CoA <=> trans-Dec-2-enoyl-CoA. Reaction R04744 (EHHADH), as in step 14 of module M00087.
16. trans-Dec-2-enoyl-CoA <=> Decanoyl-CoA. Decanoyl-CoA + NADP+ <=> trans-Dec-2-enoyl-CoA + NADPH + H+ (R04753, EC 1.3.1.38). Catalysed by mitochondrial enoyl-[acyl-carrier protein] reductase / trans-2-enoyl-CoA reductase: MECR.
17. Decanoyl-CoA + Acetyl-CoA <=> 3-Oxododecanoyl-CoA. Reaction R04742 (ACAA2, ACAA1), as in step 12 of module M00087.
18. 3-Oxododecanoyl-CoA <=> (S)-3-Hydroxydodecanoyl-CoA. Reaction R04741 (HADH, EHHADH), as in step 11 of module M00087.
19. (S)-3-Hydroxydodecanoyl-CoA <=> 2-trans-Dodecenoyl-CoA. Reaction R04170 (EHHADH), as in step 10 of module M00087.
20. 2-trans-Dodecenoyl-CoA <=> Lauroyl-CoA. Lauroyl-CoA + NADP+ <=> 2-trans-Dodecenoyl-CoA + NADPH + H+ (R03856, EC 1.3.1.38). Catalysed by mitochondrial enoyl-[acyl-carrier protein] reductase / trans-2-enoyl-CoA reductase: MECR.
21. Lauroyl-CoA + Acetyl-CoA <=> 3-Oxotetradecanoyl-CoA. Reaction R03858 (ACAA2, ACAA1), as in step 8 of module M00087.
22. 3-Oxotetradecanoyl-CoA <=> (S)-3-Hydroxytetradecanoyl-CoA. Reaction R04739 (HADH, EHHADH), as in step 7 of module M00087.
23. (S)-3-Hydroxytetradecanoyl-CoA <=> trans-Tetradec-2-enoyl-CoA. Reaction R04740 (EHHADH), as in step 6 of module M00087.
24. trans-Tetradec-2-enoyl-CoA <=> Tetradecanoyl-CoA. Tetradecanoyl-CoA + NADP+ <=> trans-Tetradec-2-enoyl-CoA + NADPH + H+ (R03989, EC 1.3.1.38). Catalysed by mitochondrial enoyl-[acyl-carrier protein] reductase / trans-2-enoyl-CoA reductase: MECR.
25. Tetradecanoyl-CoA + Acetyl-CoA <=> 3-Oxopalmitoyl-CoA. Reaction R03991 (ACAA2, ACAA1), as in step 4 of module M00087.
26. 3-Oxopalmitoyl-CoA <=> (S)-3-Hydroxyhexadecanoyl-CoA. Reaction R04737 (HADH, EHHADH), as in step 3 of module M00087.
27. (S)-3-Hydroxyhexadecanoyl-CoA <=> trans-Hexadec-2-enoyl-CoA. Reaction R04738 (EHHADH), as in step 2 of module M00087.
28. trans-Hexadec-2-enoyl-CoA <=> Palmitoyl-CoA. Palmitoyl-CoA + NADP+ <=> trans-Hexadec-2-enoyl-CoA + NADPH + H+ (R01278, EC 1.3.1.38). Catalysed by mitochondrial enoyl-[acyl-carrier protein] reductase / trans-2-enoyl-CoA reductase: MECR.

Bile acid biosynthesis, cholesterol => cholate/chenodeoxycholate (module M00104, partly present):
1. Cholesterol <=> 7alpha-Hydroxycholesterol. Cholesterol + Oxygen + [Reduced NADPH---hemoprotein reductase] <=> 7alpha-Hydroxycholesterol + [Oxidized NADPH---hemoprotein reductase] + H2O (R01463, EC 1.14.14.23). Catalysed by cholesterol 7alpha-monooxygenase: CYP7A1 (104353835).
2. 7alpha-Hydroxycholesterol <=> 7alpha-Hydroxycholest-4-en-3-one. 7alpha-Hydroxycholesterol + NAD+ <=> 7alpha-Hydroxycholest-4-en-3-one + NADH + H+ (R04263, EC 1.1.1.181). Catalysed by cholest-5-ene-3beta,7alpha-diol 3beta-dehydrogenase: 104350379.
3. 7alpha-Hydroxycholest-4-en-3-one <=> 4-Cholesten-7alpha,12alpha-diol-3-one. 7alpha-Hydroxycholest-4-en-3-one + [Reduced NADPH---hemoprotein reductase] + Oxygen <=> 4-Cholesten-7alpha,12alpha-diol-3-one + [Oxidized NADPH---hemoprotein reductase] + H2O (R04826, EC 1.14.14.139). Catalysed by sterol 12-alpha-hydroxylase: CYP8B1 (104352636).
4. 4-Cholesten-7alpha,12alpha-diol-3-one <=> 7alpha,12alpha-Dihydroxy-5beta-cholestan-3-one. 7alpha,12alpha-Dihydroxy-5beta-cholestan-3-one + NADP+ <=> 4-Cholesten-7alpha,12alpha-diol-3-one + NADPH + H+ (R04823, EC 1.3.1.3). Catalysed by 3-oxo-5-beta-steroid 4-dehydrogenase: AKR1D1 (104349543).
5. 7alpha,12alpha-Dihydroxy-5beta-cholestan-3-one <=> 3alpha,7alpha,12alpha-Trihydroxy-5beta-cholestane. Reaction R04824 or R04825. No gene is listed for this step.
6. 3alpha,7alpha,12alpha-Trihydroxy-5beta-cholestane <=> 3alpha,7alpha,12alpha,26-Tetrahydroxy-5beta-cholestane. 3alpha,7alpha,12alpha-Trihydroxy-5beta-cholestane + Oxygen + 2 H+ + 2 Reduced adrenal ferredoxin <=> 3alpha,7alpha,12alpha,26-Tetrahydroxy-5beta-cholestane + H2O + 2 Oxidized adrenal ferredoxin (R04807, EC 1.14.15.15). Catalysed by cholestanetriol 26-monooxygenase: CYP27A1 (104354355).
7. 3alpha,7alpha,12alpha,26-Tetrahydroxy-5beta-cholestane <=> 3alpha,7alpha,12alpha-Trihydroxy-5beta-cholestan-26-al (R08759, EC 1.14.15.15). Catalysed by cholestanetriol 26-monooxygenase: CYP27A1.
8. 3alpha,7alpha,12alpha-Trihydroxy-5beta-cholestan-26-al <=> 3alpha,7alpha,12alpha-Trihydroxy-5beta-cholestanoate. 3alpha,7alpha,12alpha-Trihydroxy-5beta-cholestan-26-al + Oxygen + 2 H+ + 2 Reduced adrenal ferredoxin <=> 3alpha,7alpha,12alpha-Trihydroxy-5beta-cholestanoate + H2O + 2 Oxidized adrenal ferredoxin (R08761, EC 1.14.15.15). Catalysed by cholestanetriol 26-monooxygenase: CYP27A1.
9. 3alpha,7alpha,12alpha-Trihydroxy-5beta-cholestanoate <=> (25R)-3alpha,7alpha,12alpha-Trihydroxy-5beta-cholestan-26-oyl-CoA. Reaction R08733. No gene is listed for this step.
10. (25R)-3alpha,7alpha,12alpha-Trihydroxy-5beta-cholestan-26-oyl-CoA <=> (25S)-3alpha,7alpha,12alpha-Trihydroxy-5beta-cholestan-26-oyl-CoA. Reaction R08734. No gene is listed for this step.
11. (25S)-3alpha,7alpha,12alpha-Trihydroxy-5beta-cholestan-26-oyl-CoA <=> (24E)-3alpha,7alpha,12alpha-Trihydroxy-5beta-cholest-24-enoyl-CoA. (25S)-3alpha,7alpha,12alpha-Trihydroxy-5beta-cholestan-26-oyl-CoA + Acceptor <=> (24E)-3alpha,7alpha,12alpha-Trihydroxy-5beta-cholest-24-enoyl-CoA + Reduced acceptor (R08735, EC 1.17.99.3). Catalysed by 3alpha,7alpha,12alpha-trihydroxy-5beta-cholestanoyl-CoA 24-hydroxylase: ACOX2 (104349688).
12. (24E)-3alpha,7alpha,12alpha-Trihydroxy-5beta-cholest-24-enoyl-CoA <=> (24R,25R)-3alpha,7alpha,12alpha,24-Tetrahydroxy-5beta-cholestanoyl-CoA. (24R,25R)-3alpha,7alpha,12alpha,24-Tetrahydroxy-5beta-cholestanoyl-CoA <=> (24E)-3alpha,7alpha,12alpha-Trihydroxy-5beta-cholest-24-enoyl-CoA + H2O (R04813, EC 4.2.1.107). Catalysed by (3R)-3-hydroxyacyl-CoA dehydrogenase / 3a,7a,12a-trihydroxy-5b-cholest-24-enoyl-CoA hydratase / enoyl-CoA hydratase 2: HSD17B4.
13. (24R,25R)-3alpha,7alpha,12alpha,24-Tetrahydroxy-5beta-cholestanoyl-CoA <=> 3alpha,7alpha,12alpha-Trihydroxy-5beta-24-oxocholestanoyl-CoA. (24R,25R)-3alpha,7alpha,12alpha,24-Tetrahydroxy-5beta-cholestanoyl-CoA + NAD+ <=> 3alpha,7alpha,12alpha-Trihydroxy-5beta-24-oxocholestanoyl-CoA + NADH + H+ (R04812, EC 1.1.1.-). Catalysed by (3R)-3-hydroxyacyl-CoA dehydrogenase / 3a,7a,12a-trihydroxy-5b-cholest-24-enoyl-CoA hydratase / enoyl-CoA hydratase 2: HSD17B4.
14. 3alpha,7alpha,12alpha-Trihydroxy-5beta-24-oxocholestanoyl-CoA <=> Choloyl-CoA. Reaction R03719. No gene is listed for this step.
15. Choloyl-CoA <=> Cholic acid. Reaction R07296. No gene is listed for this step.
16. From the product of step 2: 7alpha-Hydroxycholest-4-en-3-one <=> 7alpha-Hydroxy-5beta-cholestan-3-one. 7alpha-Hydroxy-5beta-cholestan-3-one + NADP+ <=> 7alpha-Hydroxycholest-4-en-3-one + NADPH + H+ (R04817, EC 1.3.1.3). Catalysed by 3-oxo-5-beta-steroid 4-dehydrogenase: AKR1D1.
17. 7alpha-Hydroxy-5beta-cholestan-3-one <=> 3alpha,7alpha-Dihydroxy-5beta-cholestane. Reaction R04818 or R04819. No gene is listed for this step.
18. 3alpha,7alpha-Dihydroxy-5beta-cholestane <=> 3alpha,7alpha,26-Trihydroxy-5beta-cholestane. 3alpha,7alpha-Dihydroxy-5beta-cholestane + Oxygen + 2 H+ + 2 Reduced adrenal ferredoxin <=> 3alpha,7alpha,26-Trihydroxy-5beta-cholestane + H2O + 2 Oxidized adrenal ferredoxin (R04806, EC 1.14.15.15). Catalysed by cholestanetriol 26-monooxygenase: CYP27A1.
19. 3alpha,7alpha,26-Trihydroxy-5beta-cholestane <=> 3alpha,7alpha-Dihydroxy-5beta-cholestan-26-al (R08758, EC 1.14.15.15). Catalysed by cholestanetriol 26-monooxygenase: CYP27A1.
20. 3alpha,7alpha-Dihydroxy-5beta-cholestan-26-al <=> 3alpha,7alpha-Dihydroxy-5beta-cholestanate. 3alpha,7alpha-Dihydroxy-5beta-cholestan-26-al + Oxygen + 2 H+ + 2 Reduced adrenal ferredoxin <=> 3alpha,7alpha-Dihydroxy-5beta-cholestanate + H2O + 2 Oxidized adrenal ferredoxin (R08760, EC 1.14.15.15). Catalysed by cholestanetriol 26-monooxygenase: CYP27A1.
21. 3alpha,7alpha-Dihydroxy-5beta-cholestanate <=> (25R)-3alpha,7alpha-Dihydroxy-5beta-cholestanoyl-CoA. Reaction R08738. No gene is listed for this step.
22. (25R)-3alpha,7alpha-Dihydroxy-5beta-cholestanoyl-CoA <=> (25S)-3alpha,7alpha-Dihydroxy-5beta-cholestanoyl-CoA. Reaction R08739. No gene is listed for this step.
23. (25S)-3alpha,7alpha-Dihydroxy-5beta-cholestanoyl-CoA <=> (24E)-3alpha,7alpha-Dihydroxy-5beta-cholest-24-enoyl-CoA. (25S)-3alpha,7alpha-Dihydroxy-5beta-cholestanoyl-CoA + Acceptor <=> (24E)-3alpha,7alpha-Dihydroxy-5beta-cholest-24-enoyl-CoA + Reduced acceptor (R08740, EC 1.17.99.3). Catalysed by 3alpha,7alpha,12alpha-trihydroxy-5beta-cholestanoyl-CoA 24-hydroxylase: ACOX2.
24. (24E)-3alpha,7alpha-Dihydroxy-5beta-cholest-24-enoyl-CoA <=> (24R,25R)-3alpha,7alpha,24-Trihydroxy-5beta-cholestanoyl-CoA. (24E)-3alpha,7alpha-Dihydroxy-5beta-cholest-24-enoyl-CoA + H2O <=> (24R,25R)-3alpha,7alpha,24-Trihydroxy-5beta-cholestanoyl-CoA (R04809, EC 4.2.1.107). Catalysed by (3R)-3-hydroxyacyl-CoA dehydrogenase / 3a,7a,12a-trihydroxy-5b-cholest-24-enoyl-CoA hydratase / enoyl-CoA hydratase 2: HSD17B4.
25. (24R,25R)-3alpha,7alpha,24-Trihydroxy-5beta-cholestanoyl-CoA <=> 3alpha,7alpha-Dihydroxy-5beta-24-oxocholestanoyl-CoA. (24R,25R)-3alpha,7alpha,24-Trihydroxy-5beta-cholestanoyl-CoA + NAD+ <=> 3alpha,7alpha-Dihydroxy-5beta-24-oxocholestanoyl-CoA + NADH + H+ (R04810, EC 1.1.1.-). Catalysed by (3R)-3-hydroxyacyl-CoA dehydrogenase / 3a,7a,12a-trihydroxy-5b-cholest-24-enoyl-CoA hydratase / enoyl-CoA hydratase 2: HSD17B4.
26. 3alpha,7alpha-Dihydroxy-5beta-24-oxocholestanoyl-CoA <=> Chenodeoxycholoyl-CoA. Reaction R04811. No gene is listed for this step.
27. Chenodeoxycholoyl-CoA <=> Chenodeoxycholate. Reaction R03974. No gene is listed for this step.

Cholesterol biosynthesis, FPP => cholesterol (module M00101, partly present):
1. trans,trans-Farnesyl diphosphate <=> Presqualene diphosphate. 2 trans,trans-Farnesyl diphosphate <=> Diphosphate + Presqualene diphosphate (R00702, EC 2.5.1.21). Catalysed by farnesyl-diphosphate farnesyltransferase: FDFT1 (104352392).
2. Presqualene diphosphate <=> Squalene. Presqualene diphosphate + NADPH + H+ <=> Diphosphate + Squalene + NADP+ (R02872, EC 2.5.1.21). Catalysed by farnesyl-diphosphate farnesyltransferase: FDFT1.
3. Squalene <=> (S)-2,3-Epoxysqualene. Squalene + Oxygen + [Reduced NADPH---hemoprotein reductase] <=> (S)-2,3-Epoxysqualene + [Oxidized NADPH---hemoprotein reductase] + H2O (R02874, EC 1.14.14.17). Catalysed by squalene monooxygenase: SQLE (104340528).
4. (S)-2,3-Epoxysqualene <=> Lanosterol (R03199, EC 5.4.99.7). Catalysed by lanosterol synthase: LSS (104351049).
5. Lanosterol <=> 4,4-Dimethyl-5alpha-cholesta-8,14,24-trien-3beta-ol. Lanosterol + 3 [Reduced NADPH---hemoprotein reductase] + 3 Oxygen <=> 4,4-Dimethyl-5alpha-cholesta-8,14,24-trien-3beta-ol + Formate + 3 [Oxidized NADPH---hemoprotein reductase] + 4 H2O (R05640, EC 1.14.14.154). Catalysed by sterol 14alpha-demethylase: CYP51A1 (104348974).
